Transport, extracellular in Edwardsiella anguillarum ET080813
Subsystem of EMBL GEMs Edwardsiella anguillarum ET080813, a genome-scale metabolic model of Edwardsiella anguillarum ET080813. It holds 67 reactions and 54 genes.
The model file names no subsystems; reactions are grouped by the subsystem or pathway that their identifiers have in BiGG, VMH, KEGG or MetaCyc, so a group may be only a fragment of its pathway.

1. Acetoacetate transport via proton symport
   Acetoacetate [extracellular space] + H+ [extracellular space] <=> Acetoacetate [cytosol] + H+ [cytosol]
   Genes: ETEE_RS18290

2. Acetaldehyde reversible transport
   Acetaldehyde [extracellular space] <=> Acetaldehyde [cytosol]
   Genes: none (spontaneous)

3. N-acetyl-D-mannosamine transport via PTS
   Phosphoenolpyruvate [cytosol] + N-Acetyl-D-mannosamine [extracellular space] => N-Acetyl-D-mannosamine 6-phosphate [cytosol] + Pyruvate [cytosol]
   Genes: ETEE_RS16160 and ptsH and ptsI and manX and ETEE_RS16150

4. Pyruvate transport in via proton symport
   H+ [extracellular space] + Pyruvate [extracellular space] <=> H+ [cytosol] + Pyruvate [cytosol]
   Genes: ETEE_RS08265

5. N-acetylneuraminate proton symport
   N-Acetylneuraminate [extracellular space] + H+ [extracellular space] => N-Acetylneuraminate [cytosol] + H+ [cytosol]
   Genes: ETEE_RS15280

6. Adenine transport in via proton symport
   Adenine [extracellular space] + H+ [extracellular space] => Adenine [cytosol] + H+ [cytosol]
   Genes: ETEE_RS08090

7. 2 oxoglutarate reversible transport via symport
   2-Oxoglutarate [extracellular space] + H+ [extracellular space] <=> 2-Oxoglutarate [cytosol] + H+ [cytosol]
   Genes: ETEE_RS13880

8. L alanine reversible transport via proton symport
   L-Alanine [extracellular space] + H+ [extracellular space] <=> L-Alanine [cytosol] + H+ [cytosol]
   Genes: ETEE_RS10635 or cycA or ETEE_RS05140

9. L arganine reversible transport via proton symport
   L-Arginine [extracellular space] + H+ [extracellular space] => L-Arginine [cytosol] + H+ [cytosol]
   Genes: ETEE_RS04790

10. ARGtiDF
   L-Arginine [extracellular space] <=> L-Arginine [cytosol]
   Genes: ETEE_RS04790

11. Aspartate transport via proton symport (2 H)
   L-Aspartate [extracellular space] + 2 H+ [extracellular space] => L-Aspartate [cytosol] + 2 H+ [cytosol]
   Genes: ETEE_RS07125

12. L-asparate transport via proton symport (3 H)
   L-Aspartate [extracellular space] + 3 H+ [extracellular space] => L-Aspartate [cytosol] + 3 H+ [cytosol]
   Genes: ETEE_RS09380 or ETEE_RS04660

13. Butyrate transport via proton symport, reversible
   Butyrate (n-C4:0) [extracellular space] + H+ [extracellular space] <=> Butyrate (n-C4:0) [cytosol] + H+ [cytosol]
   Genes: ETEE_RS18290

14. Lysine/Cadaverine antiporter
   1,5-Diaminopentane [cytosol] + H+ [extracellular space] + L-Lysine [extracellular space] => H+ [cytosol] + L-Lysine [cytosol] + 1,5-Diaminopentane [extracellular space]
   Genes: cadB

15. LYStiDF
   L-Lysine [extracellular space] <=> L-Lysine [cytosol]
   Genes: ETEE_RS04790

16. Choline transport via proton symport
   Choline [extracellular space] + H+ [extracellular space] <=> Choline [cytosol] + H+ [cytosol]
   Genes: betT

17. CO2 transporter via diffusion
   CO2 [extracellular space] <=> CO2 [cytosol]
   Genes: none (spontaneous)

18. Carnitine/butyrobetaine antiporter
   Gamma-butyrobetaine [cytosol] + L-Carnitine [extracellular space] => L-Carnitine [cytosol] + Gamma-butyrobetaine [extracellular space]
   Genes: caiT

19. Deoxyadenosine transport in via proton symport
   Deoxyadenosine [extracellular space] + H+ [extracellular space] => Deoxyadenosine [cytosol] + H+ [cytosol]
   Genes: WP_034162809.1 or ETEE_RS05350 or ETEE_RS14055

20. Deoxycytidine transport in via proton symport
   Deoxycytidine [extracellular space] + H+ [extracellular space] => Deoxycytidine [cytosol] + H+ [cytosol]
   Genes: WP_034162809.1 or ETEE_RS05350 or ETEE_RS14055

21. Deoxyguanosine transport in via proton symport
   Deoxyguanosine [extracellular space] + H+ [extracellular space] => Deoxyguanosine [cytosol] + H+ [cytosol]
   Genes: ETEE_RS05350

22. Deoxyinosine transport in via proton symport
   Deoxyinosine [extracellular space] + H+ [extracellular space] => Deoxyinosine [cytosol] + H+ [cytosol]
   Genes: ETEE_RS05350

23. D lactate transport via proton symport
   H+ [extracellular space] + D-Lactate [extracellular space] <=> H+ [cytosol] + D-Lactate [cytosol]
   Genes: ETEE_RS09435

24. Deoxyuridine transport in via proton symport
   Deoxyuridine [extracellular space] + H+ [extracellular space] => Deoxyuridine [cytosol] + H+ [cytosol]
   Genes: WP_034162809.1 or ETEE_RS05350 or ETEE_RS14055

25. Ethanolamine transport via diffusion  extracellular
   Ethanolamine [extracellular space] <=> Ethanolamine [cytosol]

26. Formate transport via diffusion
   Formate [extracellular space] <=> Formate [cytosol]
   Genes: focA

27. Fructose transport via PEP:Pyr PTS (f6p generating)
   Phosphoenolpyruvate [cytosol] + D-Fructose [extracellular space] => D-Fructose 6-phosphate [cytosol] + Pyruvate [cytosol]
   Genes: ETEE_RS16160 and ptsH and ptsI and manX and ETEE_RS16150

28. L-fucose transport via proton symport
   L-Fucose [extracellular space] + H+ [extracellular space] <=> L-Fucose [cytosol] + H+ [cytosol]
   Genes: fucP

29. Fumarate transport via proton symport (2 H)
   Fumarate [extracellular space] + 2 H+ [extracellular space] => Fumarate [cytosol] + 2 H+ [cytosol]
   Genes: ETEE_RS07125

30. Fumarate transport via proton symport (3 H)
   Fumarate [extracellular space] + 3 H+ [extracellular space] => Fumarate [cytosol] + 3 H+ [cytosol]
   Genes: ETEE_RS09380 or ETEE_RS04660 or dcuC

31. D-glucose transport in via proton symport
   D-Glucose [extracellular space] + H+ [extracellular space] => D-Glucose [cytosol] + H+ [cytosol]
   Genes: ETEE_RS05260

32. Glyceraldehyde facilitated diffusion
   D-Glyceraldehyde [extracellular space] <=> D-Glyceraldehyde [cytosol]
   Genes: ETEE_RS07350

33. Glycerol transport via channel
   Glycerol [cytosol] <=> Glycerol [extracellular space]
   Genes: ETEE_RS07350

34. Glycine reversible transport via proton symport
   Glycine [extracellular space] + H+ [extracellular space] <=> Glycine [cytosol] + H+ [cytosol]
   Genes: ETEE_RS10635 or cycA

35. Guanosine transport in via proton symport
   Guanosine [extracellular space] + H+ [extracellular space] => Guanosine [cytosol] + H+ [cytosol]
   Genes: ETEE_RS05350

36. Guanine reversible transport via proton symport
   Guanine [extracellular space] + H+ [extracellular space] => Guanine [cytosol] + H+ [cytosol]
   Genes: ETEE_RS08090

37. H2O transport via diffusion
   H2O [extracellular space] <=> H2O [cytosol]
   Genes: none (spontaneous)

38. H2St
   Hydrogen sulfide [extracellular space] <=> Hydrogen sulfide [cytosol]
   Genes: none (spontaneous)

39. L-idonate transport via proton symport, reversible, EC 3.6.3
   H+ [extracellular space] + L-Idonate [extracellular space] <=> H+ [cytosol] + L-Idonate [cytosol]

40. Potassium reversible transport  via proton symport
   H+ [extracellular space] + Potassium [extracellular space] => H+ [cytosol] + Potassium [cytosol]
   Genes: trkH or ETEE_RS06265

41. L lactate reversible transport via proton symport
   H+ [extracellular space] + L-Lactate [extracellular space] <=> H+ [cytosol] + L-Lactate [cytosol]
   Genes: ETEE_RS08265

42. L lysine reversible transport via proton symport
   H+ [extracellular space] + L-Lysine [extracellular space] => H+ [cytosol] + L-Lysine [cytosol]
   Genes: ETEE_RS14215

43. Malate transport via proton symport (2 H)
   2 H+ [extracellular space] + L-Malate [extracellular space] => 2 H+ [cytosol] + L-Malate [cytosol]
   Genes: ETEE_RS07125

44. Malate transport via proton symport (3 H)
   3 H+ [extracellular space] + L-Malate [extracellular space] => 3 H+ [cytosol] + L-Malate [cytosol]
   Genes: ETEE_RS09380 or ETEE_RS04660

45. Maltopentaose transport via ABC system
   ATP [cytosol] + H2O [cytosol] + Maltopentaose [extracellular space] => ADP [cytosol] + H+ [cytosol] + Maltopentaose [cytosol] + Phosphate [cytosol]
   Genes: malK and malE and malF and malG and WP_095666551.1

46. Maltotetraose transport via ABC system, EC 3.6.3
   ATP [cytosol] + H2O [cytosol] + Maltotetraose [extracellular space] => ADP [cytosol] + H+ [cytosol] + Maltotetraose [cytosol] + Phosphate [cytosol]
   Genes: malK and malE and malF and malG and WP_095666551.1

47. Sodium proton antiporter  HNA is 11
   Sodium [cytosol] + H+ [extracellular space] => H+ [cytosol] + Sodium [extracellular space]
   Genes: chaA or ETEE_RS06055

48. Sodium proton antiporter (H:NA is 1.5)
   2 Sodium [cytosol] + 3 H+ [extracellular space] => 3 H+ [cytosol] + 2 Sodium [extracellular space]
   Genes: ETEE_RS16815 or nhaB

49. Ammonia reversible transport
   Ammonium [extracellular space] <=> Ammonium [cytosol]
   Genes: amtB (can also be spontaneous)

50. NMN permease
   NMN [extracellular space] => NMN [cytosol]
   Genes: pnuC

51. O2 transport  diffusion
   O2 [extracellular space] <=> O2 [cytosol]
   Genes: none (spontaneous)

52. Phosphate reversible transport via symport
   H+ [extracellular space] + Phosphate [extracellular space] <=> H+ [cytosol] + Phosphate [cytosol]
   Genes: ETEE_RS10095 or pitA or WP_034164275.1

53. Pantothenate sodium symporter
   Sodium [extracellular space] + (R)-Pantothenate [extracellular space] <=> Sodium [cytosol] + (R)-Pantothenate [cytosol]
   Genes: panF

54. L proline reversible transport via proton symport
   H+ [extracellular space] + L-Proline [extracellular space] <=> H+ [cytosol] + L-Proline [cytosol]
   Genes: ETEE_RS13005

55. Na+/Proline-L symporter
   Sodium [extracellular space] + L-Proline [extracellular space] => Sodium [cytosol] + L-Proline [cytosol]
   Genes: putP

56. Putrescine transport in via proton symport, reversible
   H+ [extracellular space] + Putrescine [extracellular space] => H+ [cytosol] + Putrescine [cytosol]
   Genes: potE

57. Putrescine/ornithine antiporter
   Ornithine [cytosol] + Putrescine [extracellular space] <=> Putrescine [cytosol] + Ornithine [extracellular space]
   Genes: potE

58. Ornithine transport via diffusion
   Ornithine [extracellular space] <=> Ornithine [cytosol]
   Genes: ETEE_RS04790

59. L-serine via sodium symport
   Sodium [extracellular space] + L-Serine [extracellular space] => Sodium [cytosol] + L-Serine [cytosol]
   Genes: sstT

60. SO4t4 2
   2 Sodium [extracellular space] + Sulfate [extracellular space] => 2 Sodium [cytosol] + Sulfate [cytosol]
   Genes: ETEE_RS01760

61. Spermidine transport out via proton antiport
   Spermidine [cytosol] + H+ [extracellular space] => H+ [cytosol] + Spermidine [extracellular space]
   Genes: tet(A)

62. L-threonine  via sodium symport
   Sodium [extracellular space] + L-Threonine [extracellular space] => Sodium [cytosol] + L-Threonine [cytosol]
   Genes: sstT

63. Urea transport via facilitate diffusion
   Urea [extracellular space] <=> Urea [cytosol]
   Genes: ETEE_RS07350

64. Uridine transport in via proton symport
   H+ [extracellular space] + Uridine [extracellular space] => H+ [cytosol] + Uridine [cytosol]
   Genes: WP_034162809.1 or ETEE_RS05350 or ETEE_RS14055

65. Citrate transport via succinate antiport
   Succinate [cytosol] + Citrate [extracellular space] => Citrate [cytosol] + Succinate [extracellular space]
   Genes: ETEE_RS08955

66. Succinate transport via proton symport (2 H)
   2 H+ [extracellular space] + Succinate [extracellular space] => 2 H+ [cytosol] + Succinate [cytosol]
   Genes: ETEE_RS07125

67. Succintate transport via proton symport (3 H)
   3 H+ [extracellular space] + Succinate [extracellular space] => 3 H+ [cytosol] + Succinate [cytosol]
   Genes: ETEE_RS09380 or ETEE_RS04660

Genes: ETEE_RS18290, ETEE_RS16160, ptsH, ptsI, manX, ETEE_RS16150, ETEE_RS15280, ETEE_RS08090, ETEE_RS13880, ETEE_RS10635, cycA, ETEE_RS05140, ETEE_RS04790, ETEE_RS07125, ETEE_RS09380, ETEE_RS04660, cadB, betT, ETEE_RS08955, caiT, WP_034162809.1, ETEE_RS05350, ETEE_RS14055, ETEE_RS09435, focA, fucP, dcuC, ETEE_RS05260, ETEE_RS07350, trkH, ETEE_RS06265, ETEE_RS08265, ETEE_RS14215, malK, malE, malF, malG, WP_095666551.1, chaA, ETEE_RS06055, ETEE_RS16815, nhaB, amtB, pnuC, ETEE_RS10095, pitA, WP_034164275.1, panF, ETEE_RS13005, putP, potE, sstT, ETEE_RS01760, tet(A)